Cardiolipin Biosynthesis CL(14:0/i-17:0/i-17:0/i-17:0) (SMP0278297)

Organism: Mus musculus
Category: Metabolite Pathway / Metabolic

Summary:
Cardiolipin (CL) is an important component of the inner mitochondrial membrane where it constitutes about 20% of the total lipid composition. It is essential for the optimal function of numerous enzymes that are involved in mitochondrial energy metabolism (Wikipedia). Cardiolipin biosynthesis occurs mainly in the mitochondria, but there also exists an alternative synthesis route for CDP-diacylglycerol that takes place in the endoplasmic reticulum. This second route may supplement this pathway. All membrane-localized enzymes are coloured dark green in the image. First, dihydroxyacetone phosphate (or glycerone phosphate) from glycolysis is used by the cytosolic enzyme glycerol-3-phosphate dehydrogenase [NAD(+)] to synthesize sn-glycerol 3-phosphate. Second, the mitochondrial outer membrane enzyme glycerol-3-phosphate acyltransferase esterifies an acyl-group to the sn-1 position of sn-glycerol 3-phosphate to form 1-acyl-sn-glycerol 3-phosphate (lysophosphatidic acid or LPA). Third, the enzyme 1-acyl-sn-glycerol-3-phosphate acyltransferase converts LPA into phosphatidic acid (PA or 1,2-diacyl-sn-glycerol 3-phosphate) by esterifying an acyl-group to the sn-2 position of the glycerol backbone. PA is then transferred to the inner mitochondrial membrane to continue cardiolipin synthesis. Fourth, magnesium-dependent phosphatidate cytidylyltransferase catalyzes the conversion of PA into CDP-diacylglycerol. Fifth, CDP-diacylglycerol--glycerol-3-phosphate 3-phosphatidyltransferase synthesizes phosphatidylglycerophosphate (PGP). Sixth, phosphatidylglycerophosphatase and protein-tyrosine phosphatase dephosphorylates PGP to form phosphatidylglycerol (PG). Last, cardiolipin synthase catalyzes the synthesis of cardiolipin by transferring a phosphatidyl group from a second CDP-diacylglycerol to PG. It requires a divalent metal cation cofactor.

References:
PMID 3027100, PMID 3755721, PMID 3015943, PMID 1721057, PMID 16682971, PMID 16141072